Fructose and mannose metabolism in Alistipes senegalensis JC50
Subsystem of . (ModelSEED/MicrobiomeNotebooks), a genome-scale metabolic model of Alistipes senegalensis JC50. It holds 12 reactions and 10 genes.
The model file names no subsystems; reactions are grouped by the subsystem or pathway that their identifiers have in BiGG, VMH, KEGG or MetaCyc, so a group may be only a fragment of its pathway.

1. D-Fructose 1-phosphate D-glyceraldehyde-3-phosphate-lyase (rxn01870_c0), EC 4.1.2.13
   D-fructose-1-phosphate ⇌ Glycerone-phosphate + D-Glyceraldehyde  (cytosol)
   Genes: DBJPFP_08500

2. L-Rhamnulose-1-phosphate lactaldehyde-lyase (rxn01621_c0), EC 4.1.2.19
   L-Rhamnulose 1-phosphate ⇌ Glycerone-phosphate + L-Lactaldehyde  (cytosol)
   Genes: DBJPFP_01545

3. GDP-L-fucose:NADP+ 4-oxidoreductase (3,5-epimerizing) (rxn03962_c0), EC 1.1.1.271
   NADP + GDP-L-fucose ⇌ NADPH + H+ + GDP-4-dehydro-D-rhamnose  (cytosol)
   Genes: DBJPFP_15645

4. L-fucose aldose-ketose-isomerase (rxn02263_c0), EC 5.3.1.25, 5.3.1.3
   L-Fucose ⇌ L-Fuculose  (cytosol)
   Genes: DBJPFP_06760 or DBJPFP_06800

5. L-Rhamnose ketol-isomerase (rxn01761_c0), EC 5.3.1.14
   L-Rhamnose ⇌ L-Rhamnulose  (cytosol)
   Genes: DBJPFP_01535

6. ATP:L-rhamnulose 1-phosphotransferase (rxn02161_c0), EC 2.7.1.5
   ATP + L-Rhamnulose → ADP + H+ + L-Rhamnulose 1-phosphate  (cytosol)
   Genes: DBJPFP_01530

7. L-Rhamnose ketol-isomerase (rxn15337_c0), EC 5.3.1.14
   beta-L-Rhamnose ⇌ L-Rhamnulose  (cytosol)
   Genes: DBJPFP_01535

8. L-Rhamnose ketol-isomerase (rxn15338_c0), EC 5.3.1.14
   alpha-L-Rhamnose ⇌ L-Rhamnulose  (cytosol)
   Genes: DBJPFP_01535

9. D-Mannose 6-phosphate 1,6-phosphomutase (rxn01329_c0), EC 5.4.2.8
   D-mannose-6-phosphate ⇌ D-Mannose1-phosphate  (cytosol)
   Genes: DBJPFP_14805

10. GTP:alpha-D-mannose-1-phosphate guanylyltransferase (rxn00641_c0), EC 2.7.7.13
   GTP + D-Mannose1-phosphate → PPi + GDP-mannose  (cytosol)
   Genes: DBJPFP_03170

11. GDP-mannose 4,6-hydro-lyase (GDP-4-dehydro-6-deoxy-D-mannose-forming) (rxn00642_c0), EC 4.2.1.47
   GDP-mannose → H2O + GDP-4-dehydro-D-rhamnose  (cytosol)
   Genes: DBJPFP_15640

12. GDP:D-mannose-1-phosphate guanylyltransferase (rxn00640_c0), EC 2.7.7.22
   GDP + D-Mannose1-phosphate → Phosphate + GDP-mannose  (cytosol)
   Genes: DBJPFP_03170 or DBJPFP_03170

Genes: DBJPFP_15640, DBJPFP_03170, DBJPFP_01530, DBJPFP_08500, DBJPFP_15645, DBJPFP_06760, DBJPFP_06800, DBJPFP_01535, DBJPFP_01545, DBJPFP_14805